2702.148 (emmamglass/bacterialvaginosis_interactions): Valine, leucine and isoleucine degradation
Organism: Gardnerella vaginalis
4 reactions and 3 genes.
The model file names no subsystems; reactions are grouped by the subsystem or pathway that their identifiers have in BiGG, VMH, KEGG or MetaCyc, so a group may be only a fragment of its pathway.
The model names genes by KEGG entries, such as gvh:HMPREF9231_0304. These are probably homologs, not this organism's own genes.

- Propionyl-CoA + H2CO3 + ATP → D-methylmalonyl-CoA + ADP + Phosphate + H+ in the cytosol. Propionyl-Coa Carboxylase (EC 6.4.1.3), encoded by gvh:HMPREF9231_0304 or gva:HMPREF0424_1199.
- L-Valine + 2-Oxoglutarate ⇌ 3-Methyl-2-oxobutanoate + L-Glutamate in the cytosol. Valine Transaminase (EC 2.6.1.42, 2.6.1.6), encoded by gva:HMPREF0424_0858.
- L-Isoleucine + 2-Oxoglutarate ⇌ 3MOP + L-Glutamate in the cytosol. Isoleucine Transaminase (EC 2.6.1.42), encoded by gva:HMPREF0424_0858.
- L-Leucine + 2-Oxoglutarate ⇌ 4MOP + L-Glutamate in the cytosol. BRANCHED-CHAINAMINOTRANSFERLEU-RXN (EC 2.6.1.42, 2.6.1.6, 2.6.1.67), encoded by gva:HMPREF0424_0858.